One subsystem of Tepidimicrobiaceae_MAG_04_testmultiplegenomes (TheMEMOLab/SalmonMicrobialGenomeAtlas_SMGA), a genome-scale metabolic model of an organism or community that the file does not name: 3 reactions and 1 gene.

1. biotin-[acetyl-CoA-carboxylase] ligase, irreversible
   Biotinyl-5-AMP + Diphosphate => ATP + Biotin + H+  (cytosol)
   Genes: Tepidimicrobiaceae_MAG_04__testmultiplegenomes.RAST.CDS.1298

2. Holocarboxylase Synthestase (Biotin Protein Ligase)
   Apocarboxylase (Lys residue) + Biotinyl-5-AMP => AMP + Holocarboxylase (biotin covalent bound to Lys residue of apoC) + H+  (cytosol)
   Genes: Tepidimicrobiaceae_MAG_04__testmultiplegenomes.RAST.CDS.1298

3. biotin-carboxyl-carrier-protein:carbon-dioxide ligase (ADP-forming)
   Holocarboxylase (biotin covalent bound to Lys residue of apoC) + ATP + Bicarbonate => ADP + Carboxybiotin-carboxyl-carrier protein + H+ + phosphate  (cytosol)
   Genes: Tepidimicrobiaceae_MAG_04__testmultiplegenomes.RAST.CDS.1298

Subsystem: Biotin metabolism